# Metabolic pathways - Prosthecochloris sp. GSB1 (part 1 of 5)
KEGG pathway pros01100
Organism: Prosthecochloris sp. GSB1 (Prokaryotes > Bacteria > Chlorobiota > Prosthecochloris)
The steps and any description are KEGG's general ones. This genome's genes are matched to them by orthology.
Class: Pathway map

Fatty acid biosynthesis, elongation (module M00083, complete in this genome):
1. Acetyl-[acyl-carrier protein] + Malonyl-[acyl-carrier protein] <=> Acetoacetyl-[acp]. Acetyl-[acyl-carrier protein] + Malonyl-[acyl-carrier protein] <=> Acetoacetyl-[acp] + CO2 + Acyl-carrier protein (R04355, EC 2.3.1.179). Catalysed by 3-oxoacyl-[acyl-carrier-protein] synthase II: fabF (CHL67_00850).
2. Acetoacetyl-[acp] <=> (3R)-3-Hydroxybutanoyl-[acyl-carrier protein]. (3R)-3-Hydroxybutanoyl-[acyl-carrier protein] + NADP+ <=> Acetoacetyl-[acp] + NADPH + H+ (R04533, EC 1.1.1.100). Catalysed by 3-oxoacyl-[acyl-carrier protein] reductase: CHL67_00860.
3. (3R)-3-Hydroxybutanoyl-[acyl-carrier protein] <=> But-2-enoyl-[acyl-carrier protein]. (3R)-3-Hydroxybutanoyl-[acyl-carrier protein] <=> But-2-enoyl-[acyl-carrier protein] + H2O (R04428, EC 4.2.1.59). Catalysed by UDP-3-O-[3-hydroxymyristoyl] N-acetylglucosamine deacetylase / 3-hydroxyacyl-[acyl-carrier-protein] dehydratase: CHL67_09185.
4. But-2-enoyl-[acyl-carrier protein] <=> Butyryl-[acp]. Butyryl-[acp] + NAD+ <=> But-2-enoyl-[acyl-carrier protein] + NADH + H+ (R04429, EC 1.3.1.9). Catalysed by enoyl-[acyl-carrier protein] reductase I: CHL67_03100. Alternatively: Butyryl-[acp] + NADP+ <=> But-2-enoyl-[acyl-carrier protein] + NADPH + H+ (R04430, EC 1.3.1.10). Catalysed by enoyl-[acyl-carrier protein] reductase I: CHL67_03100.
5. Butyryl-[acp] + Malonyl-[acyl-carrier protein] <=> 3-Oxohexanoyl-[acp]. Butyryl-[acp] + Malonyl-[acyl-carrier protein] <=> 3-Oxohexanoyl-[acp] + CO2 + Acyl-carrier protein (R04952, EC 2.3.1.179). Catalysed by 3-oxoacyl-[acyl-carrier-protein] synthase II: fabF.
6. 3-Oxohexanoyl-[acp] <=> (3R)-3-Hydroxyhexanoyl-[acyl-carrier protein]. (3R)-3-Hydroxyhexanoyl-[acyl-carrier protein] + NADP+ <=> 3-Oxohexanoyl-[acp] + NADPH + H+ (R04953, EC 1.1.1.100). Catalysed by 3-oxoacyl-[acyl-carrier protein] reductase: CHL67_00860.
7. (3R)-3-Hydroxyhexanoyl-[acyl-carrier protein] <=> trans-Hex-2-enoyl-[acp]. (3R)-3-Hydroxyhexanoyl-[acyl-carrier protein] <=> trans-Hex-2-enoyl-[acp] + H2O (R04954, EC 4.2.1.59). Catalysed by UDP-3-O-[3-hydroxymyristoyl] N-acetylglucosamine deacetylase / 3-hydroxyacyl-[acyl-carrier-protein] dehydratase: CHL67_09185.
8. trans-Hex-2-enoyl-[acp] <=> Hexanoyl-[acp]. Hexanoyl-[acp] + NAD+ <=> trans-Hex-2-enoyl-[acp] + NADH + H+ (R04955, EC 1.3.1.9). Catalysed by enoyl-[acyl-carrier protein] reductase I: CHL67_03100. Alternatively: Hexanoyl-[acp] + NADP+ <=> trans-Hex-2-enoyl-[acp] + NADPH + H+ (R04956, EC 1.3.1.10). Catalysed by enoyl-[acyl-carrier protein] reductase I: CHL67_03100.
9. Hexanoyl-[acp] + Malonyl-[acyl-carrier protein] <=> 3-Oxooctanoyl-[acp]. Hexanoyl-[acp] + Malonyl-[acyl-carrier protein] <=> 3-Oxooctanoyl-[acp] + CO2 + Acyl-carrier protein (R04957, EC 2.3.1.179). Catalysed by 3-oxoacyl-[acyl-carrier-protein] synthase II: fabF.
10. 3-Oxooctanoyl-[acp] <=> (3R)-3-Hydroxyoctanoyl-[acyl-carrier protein]. (3R)-3-Hydroxyoctanoyl-[acyl-carrier protein] + NADP+ <=> 3-Oxooctanoyl-[acp] + NADPH + H+ (R04536, EC 1.1.1.100). Catalysed by 3-oxoacyl-[acyl-carrier protein] reductase: CHL67_00860.
11. (3R)-3-Hydroxyoctanoyl-[acyl-carrier protein] <=> trans-Oct-2-enoyl-[acp]. (3R)-3-Hydroxyoctanoyl-[acyl-carrier protein] <=> trans-Oct-2-enoyl-[acp] + H2O (R04537, EC 4.2.1.59). Catalysed by UDP-3-O-[3-hydroxymyristoyl] N-acetylglucosamine deacetylase / 3-hydroxyacyl-[acyl-carrier-protein] dehydratase: CHL67_09185.
12. trans-Oct-2-enoyl-[acp] <=> Octanoyl-[acp]. Octanoyl-[acp] + NAD+ <=> trans-Oct-2-enoyl-[acp] + NADH + H+ (R04958, EC 1.3.1.9). Catalysed by enoyl-[acyl-carrier protein] reductase I: CHL67_03100. Alternatively: Octanoyl-[acp] + NADP+ <=> trans-Oct-2-enoyl-[acp] + NADPH + H+ (R04959, EC 1.3.1.10). Catalysed by enoyl-[acyl-carrier protein] reductase I: CHL67_03100.
13. Octanoyl-[acp] + Malonyl-[acyl-carrier protein] <=> 3-Oxodecanoyl-[acp]. Octanoyl-[acp] + Malonyl-[acyl-carrier protein] <=> 3-Oxodecanoyl-[acp] + CO2 + Acyl-carrier protein (R04960, EC 2.3.1.179). Catalysed by 3-oxoacyl-[acyl-carrier-protein] synthase II: fabF.
14. 3-Oxodecanoyl-[acp] <=> (3R)-3-Hydroxydecanoyl-[acyl-carrier protein]. (3R)-3-Hydroxydecanoyl-[acyl-carrier protein] + NADP+ <=> 3-Oxodecanoyl-[acp] + NADPH (R04534, EC 1.1.1.100). Catalysed by 3-oxoacyl-[acyl-carrier protein] reductase: CHL67_00860.
15. (3R)-3-Hydroxydecanoyl-[acyl-carrier protein] <=> trans-Dec-2-enoyl-[acp]. (3R)-3-Hydroxydecanoyl-[acyl-carrier protein] <=> trans-Dec-2-enoyl-[acp] + H2O (R04535, EC 4.2.1.59). Catalysed by UDP-3-O-[3-hydroxymyristoyl] N-acetylglucosamine deacetylase / 3-hydroxyacyl-[acyl-carrier-protein] dehydratase: CHL67_09185.
16. trans-Dec-2-enoyl-[acp] <=> Decanoyl-[acp]. Decanoyl-[acp] + NAD+ <=> trans-Dec-2-enoyl-[acp] + NADH + H+ (R04961, EC 1.3.1.9). Catalysed by enoyl-[acyl-carrier protein] reductase I: CHL67_03100. Alternatively: Decanoyl-[acp] + NADP+ <=> trans-Dec-2-enoyl-[acp] + NADPH + H+ (R04962, EC 1.3.1.10). Catalysed by enoyl-[acyl-carrier protein] reductase I: CHL67_03100.
17. Decanoyl-[acp] + Malonyl-[acyl-carrier protein] <=> 3-Oxododecanoyl-[acp]. Decanoyl-[acp] + Malonyl-[acyl-carrier protein] <=> 3-Oxododecanoyl-[acp] + CO2 + Acyl-carrier protein (R04963, EC 2.3.1.179). Catalysed by 3-oxoacyl-[acyl-carrier-protein] synthase II: fabF.
18. 3-Oxododecanoyl-[acp] <=> (3R)-3-Hydroxydodecanoyl-[acyl-carrier protein]. (3R)-3-Hydroxydodecanoyl-[acyl-carrier protein] + NADP+ <=> 3-Oxododecanoyl-[acp] + NADPH + H+ (R04964, EC 1.1.1.100). Catalysed by 3-oxoacyl-[acyl-carrier protein] reductase: CHL67_00860.
19. (3R)-3-Hydroxydodecanoyl-[acyl-carrier protein] <=> trans-Dodec-2-enoyl-[acp]. (3R)-3-Hydroxydodecanoyl-[acyl-carrier protein] <=> trans-Dodec-2-enoyl-[acp] + H2O (R04965, EC 4.2.1.59). Catalysed by UDP-3-O-[3-hydroxymyristoyl] N-acetylglucosamine deacetylase / 3-hydroxyacyl-[acyl-carrier-protein] dehydratase: CHL67_09185.
20. trans-Dodec-2-enoyl-[acp] <=> Dodecanoyl-[acyl-carrier protein]. Dodecanoyl-[acyl-carrier protein] + NAD+ <=> trans-Dodec-2-enoyl-[acp] + NADH + H+ (R04724, EC 1.3.1.9). Catalysed by enoyl-[acyl-carrier protein] reductase I: CHL67_03100. Alternatively: Dodecanoyl-[acyl-carrier protein] + NADP+ <=> trans-Dodec-2-enoyl-[acp] + NADPH + H+ (R04725, EC 1.3.1.10). Catalysed by enoyl-[acyl-carrier protein] reductase I: CHL67_03100.
21. Dodecanoyl-[acyl-carrier protein] + Malonyl-[acyl-carrier protein] <=> 3-Oxotetradecanoyl-[acp]. Dodecanoyl-[acyl-carrier protein] + Malonyl-[acyl-carrier protein] <=> 3-Oxotetradecanoyl-[acp] + CO2 + Acyl-carrier protein (R04726, EC 2.3.1.179). Catalysed by 3-oxoacyl-[acyl-carrier-protein] synthase II: fabF.
22. 3-Oxotetradecanoyl-[acp] <=> (3R)-3-Hydroxytetradecanoyl-[acyl-carrier protein]. (3R)-3-Hydroxytetradecanoyl-[acyl-carrier protein] + NADP+ <=> 3-Oxotetradecanoyl-[acp] + NADPH + H+ (R04566, EC 1.1.1.100). Catalysed by 3-oxoacyl-[acyl-carrier protein] reductase: CHL67_00860.
23. (3R)-3-Hydroxytetradecanoyl-[acyl-carrier protein] <=> trans-Tetradec-2-enoyl-[acp]. (3R)-3-Hydroxytetradecanoyl-[acyl-carrier protein] <=> trans-Tetradec-2-enoyl-[acp] + H2O (R04568, EC 4.2.1.59). Catalysed by UDP-3-O-[3-hydroxymyristoyl] N-acetylglucosamine deacetylase / 3-hydroxyacyl-[acyl-carrier-protein] dehydratase: CHL67_09185.
24. trans-Tetradec-2-enoyl-[acp] <=> Tetradecanoyl-[acp]. Tetradecanoyl-[acp] + NAD+ <=> trans-Tetradec-2-enoyl-[acp] + NADH + H+ (R04966, EC 1.3.1.9). Catalysed by enoyl-[acyl-carrier protein] reductase I: CHL67_03100. Alternatively: Tetradecanoyl-[acp] + NADP+ <=> trans-Tetradec-2-enoyl-[acp] + NADPH + H+ (R04967, EC 1.3.1.10). Catalysed by enoyl-[acyl-carrier protein] reductase I: CHL67_03100.
25. Tetradecanoyl-[acp] + Malonyl-[acyl-carrier protein] <=> 3-Oxohexadecanoyl-[acp]. Tetradecanoyl-[acp] + Malonyl-[acyl-carrier protein] <=> 3-Oxohexadecanoyl-[acp] + CO2 + Acyl-carrier protein (R04968, EC 2.3.1.179). Catalysed by 3-oxoacyl-[acyl-carrier-protein] synthase II: fabF.
26. 3-Oxohexadecanoyl-[acp] <=> (3R)-3-Hydroxypalmitoyl-[acyl-carrier protein]. (3R)-3-Hydroxypalmitoyl-[acyl-carrier protein] + NADP+ <=> 3-Oxohexadecanoyl-[acp] + NADPH + H+ (R04543, EC 1.1.1.100). Catalysed by 3-oxoacyl-[acyl-carrier protein] reductase: CHL67_00860.
27. (3R)-3-Hydroxypalmitoyl-[acyl-carrier protein] <=> trans-Hexadec-2-enoyl-[acp]. (3R)-3-Hydroxypalmitoyl-[acyl-carrier protein] <=> trans-Hexadec-2-enoyl-[acp] + H2O (R04544, EC 4.2.1.59). Catalysed by UDP-3-O-[3-hydroxymyristoyl] N-acetylglucosamine deacetylase / 3-hydroxyacyl-[acyl-carrier-protein] dehydratase: CHL67_09185.
28. trans-Hexadec-2-enoyl-[acp] <=> Hexadecanoyl-[acp]. Hexadecanoyl-[acp] + NAD+ <=> trans-Hexadec-2-enoyl-[acp] + NADH + H+ (R04969, EC 1.3.1.9). Catalysed by enoyl-[acyl-carrier protein] reductase I: CHL67_03100. Alternatively: Hexadecanoyl-[acp] + NADP+ <=> trans-Hexadec-2-enoyl-[acp] + NADPH + H+ (R04970, EC 1.3.1.10). Catalysed by enoyl-[acyl-carrier protein] reductase I: CHL67_03100.

Citrate cycle (TCA cycle, Krebs cycle) (module M00009, complete in this genome):
1. Acetyl-CoA + Oxaloacetate <=> Citrate. Citrate + CoA <=> Acetyl-CoA + H2O + Oxaloacetate (R00351, EC 2.3.3.1). Catalysed by citrate synthase: CHL67_09945.
2. Citrate <=> Isocitrate. Citrate <=> cis-Aconitate + H2O (R01325, EC 4.2.1.3). Catalysed by aconitate hydratase: acnA (CHL67_11430); aconitate hydratase 2 / 2-methylisocitrate dehydratase: acnB (CHL67_02850). Then: Isocitrate <=> cis-Aconitate + H2O (R01900, EC 4.2.1.3). Catalysed by aconitate hydratase: acnA; aconitate hydratase 2 / 2-methylisocitrate dehydratase: acnB. Alternatively: Citrate <=> Isocitrate (R01324, EC 4.2.1.3). Catalysed by aconitate hydratase: acnA; aconitate hydratase 2 / 2-methylisocitrate dehydratase: acnB.
3. Isocitrate <=> 2-Oxoglutarate. Isocitrate + NADP+ <=> Oxalosuccinate + NADPH + H+ (R01899, EC 1.1.1.42). Catalysed by isocitrate dehydrogenase: CHL67_03105. Then: Oxalosuccinate <=> 2-Oxoglutarate + CO2 (R00268, EC 1.1.1.42). Catalysed by isocitrate dehydrogenase: CHL67_03105. Alternatively: Isocitrate + NADP+ <=> 2-Oxoglutarate + CO2 + NADPH + H+ (R00267, EC 1.1.1.42). Catalysed by isocitrate dehydrogenase: CHL67_03105.
4. 2-Oxoglutarate + Enzyme N6-(lipoyl)lysine => [Dihydrolipoyllysine-residue succinyltransferase] S-succinyldihydrolipoyllysine. Reaction R00621 then R03316 or R01700. No gene is listed for this step.
5. [Dihydrolipoyllysine-residue succinyltransferase] S-succinyldihydrolipoyllysine => Succinyl-CoA + Enzyme N6-(dihydrolipoyl)lysine. Reaction R02570. No gene is listed for this step.
6. Enzyme N6-(dihydrolipoyl)lysine <=> Enzyme N6-(lipoyl)lysine. Enzyme N6-(dihydrolipoyl)lysine + NAD+ <=> Enzyme N6-(lipoyl)lysine + NADH + H+ (R07618, EC 1.8.1.4). Catalysed by dihydrolipoyl dehydrogenase: lpdA (CHL67_04230).
Alternative to steps 4-5: 2-Oxoglutarate <=> Succinyl-CoA. 2 Reduced ferredoxin + Succinyl-CoA + CO2 + 2 H+ <=> 2 Oxidized ferredoxin + 2-Oxoglutarate + CoA (R01197, EC 1.2.7.11, 1.2.7.3). Catalysed by 2-oxoglutarate/2-oxoacid ferredoxin oxidoreductase subunit alpha: CHL67_01525, CHL67_04165; 2-oxoglutarate/2-oxoacid ferredoxin oxidoreductase subunit beta: CHL67_01520, CHL67_04170.
7. Succinyl-CoA <=> Succinate. ATP + Succinate + CoA <=> ADP + Orthophosphate + Succinyl-CoA (R00405, EC 6.2.1.5). Catalysed by succinyl-CoA synthetase alpha subunit: CHL67_02245; succinyl-CoA synthetase beta subunit: CHL67_08635.
8. Succinate <=> Fumarate. Quinone + Succinate <=> Hydroquinone + Fumarate (R02164, EC 1.3.5.1). Catalysed by succinate dehydrogenase flavoprotein subunit: CHL67_01260, CHL67_11650; succinate dehydrogenase iron-sulfur subunit: CHL67_01265, CHL67_07580; succinate dehydrogenase cytochrome b subunit: CHL67_01270, sdhC (CHL67_11660); succinate dehydrogenase membrane anchor subunit: CHL67_11655.
9. Fumarate <=> (S)-Malate. (S)-Malate <=> Fumarate + H2O (R01082, EC 4.2.1.2). Catalysed by fumarate hydratase, class II: fumC (CHL67_06715).
10. (S)-Malate <=> Oxaloacetate. (S)-Malate + NAD+ <=> Oxaloacetate + NADH + H+ (R00342, EC 1.1.1.37). Catalysed by malate dehydrogenase: mdh (CHL67_03245).

Reductive citrate cycle (Arnon-Buchanan cycle) (module M00173, complete in this genome):
1. Acetyl-CoA <=> Pyruvate. 2 Reduced ferredoxin + Acetyl-CoA + CO2 + 2 H+ <=> 2 Oxidized ferredoxin + Pyruvate + CoA (R01196, EC 1.2.7.1, 1.2.7.11). Catalysed by 2-oxoglutarate/2-oxoacid ferredoxin oxidoreductase subunit alpha: CHL67_01525, CHL67_04165; 2-oxoglutarate/2-oxoacid ferredoxin oxidoreductase subunit beta: CHL67_01520, CHL67_04170; pyruvate-ferredoxin/flavodoxin oxidoreductase: nifJ (CHL67_09040). Alternatively: Pyruvate + CoA + Oxidized flavodoxin <=> Acetyl-CoA + CO2 + Reduced flavodoxin (R10866, EC 1.2.8.1). Catalysed by pyruvate-ferredoxin/flavodoxin oxidoreductase: nifJ.
2. Pyruvate <=> Phosphoenolpyruvate. ATP + Pyruvate + Orthophosphate <=> AMP + Phosphoenolpyruvate + Diphosphate (R00206, EC 2.7.9.1). Catalysed by pyruvate, orthophosphate dikinase: CHL67_09305.
3. Phosphoenolpyruvate <=> Oxaloacetate. Reaction R00345. No gene is listed for this step.
Alternative to steps 2-3: Pyruvate <=> Oxaloacetate. ATP + Pyruvate + HCO3- <=> ADP + Orthophosphate + Oxaloacetate (R00344, EC 6.4.1.1). Catalysed by pyruvate carboxylase: CHL67_05770; pyruvate carboxylase subunit B: CHL67_06655.
4. Oxaloacetate <=> (S)-Malate. Reaction R00342 (mdh), as in step 10 of module M00009.
5. (S)-Malate <=> Fumarate. Reaction R01082 (fumC), as in step 9 of module M00009.
6. Fumarate <=> Succinate. Reaction R02164 (CHL67_01260, CHL67_11650, CHL67_01265, CHL67_07580, CHL67_01270, sdhC, CHL67_11655), as in step 8 of module M00009.
7. Succinate <=> Succinyl-CoA. Reaction R00405 (CHL67_02245, CHL67_08635), as in step 7 of module M00009.
8. Succinyl-CoA <=> 2-Oxoglutarate. Reaction R01197 (CHL67_01525, CHL67_04165, CHL67_01520, CHL67_04170), as in the alternative to steps 4-5 of module M00009.
9. 2-Oxoglutarate <=> Isocitrate. Reaction R00267 (CHL67_03105), as in step 3 of module M00009.
10. Isocitrate <=> cis-Aconitate. Reaction R01900 (acnA, acnB), as in step 2 of module M00009.
11. cis-Aconitate <=> Citrate. Reaction R01325 (acnA, acnB), as in step 2 of module M00009.
12. Citrate <=> (3S)-Citryl-CoA. Reaction R01322. No gene is listed for this step.
13. (3S)-Citryl-CoA <=> Oxaloacetate + Acetyl-CoA. Reaction R00354. No gene is listed for this step.
Alternative to steps 12-13: Citrate <=> Acetyl-CoA. ATP + Citrate + CoA <=> ADP + Orthophosphate + Acetyl-CoA + Oxaloacetate (R00352, EC 2.3.3.8). Catalysed by ATP-citrate lyase alpha-subunit: CHL67_05990; ATP-citrate lyase beta-subunit: CHL67_05995.

Pentose phosphate pathway (Pentose phosphate cycle) (module M00004, complete in this genome):
1. beta-D-Glucose 6-phosphate <=> D-Glucono-1,5-lactone 6-phosphate. beta-D-Glucose 6-phosphate + NADP+ <=> D-Glucono-1,5-lactone 6-phosphate + NADPH + H+ (R02736, EC 1.1.1.363, 1.1.1.49). Catalysed by glucose-6-phosphate 1-dehydrogenase: CHL67_10145. Alternatively: beta-D-Glucose 6-phosphate + NAD+ <=> D-Glucono-1,5-lactone 6-phosphate + NADH + H+ (R10907, EC 1.1.1.363). Catalysed by glucose-6-phosphate 1-dehydrogenase: CHL67_10145.
2. D-Glucono-1,5-lactone 6-phosphate <=> 6-Phospho-D-gluconate. D-Glucono-1,5-lactone 6-phosphate + H2O <=> 6-Phospho-D-gluconate (R02035, EC 3.1.1.31). Catalysed by 6-phosphogluconolactonase: pgl (CHL67_10140).
3. 6-Phospho-D-gluconate <=> D-Ribulose 5-phosphate. 6-Phospho-D-gluconate + NADP+ <=> D-Ribulose 5-phosphate + CO2 + NADPH + H+ (R01528, EC 1.1.1.44). Catalysed by 6-phosphogluconate dehydrogenase: gnd (CHL67_10150). Alternatively: 6-Phospho-D-gluconate + NAD+ <=> D-Ribulose 5-phosphate + CO2 + NADH + H+ (R10221, EC 1.1.1.343). Catalysed by 6-phosphogluconate dehydrogenase: gnd.
4. D-Ribulose 5-phosphate <=> D-Xylulose 5-phosphate (R01529, EC 5.1.3.1). Catalysed by ribulose-phosphate 3-epimerase: CHL67_09230.
5. From the product of step 3: D-Ribulose 5-phosphate <=> D-Ribose 5-phosphate. D-Ribose 5-phosphate <=> D-Ribulose 5-phosphate (R01056, EC 5.3.1.6). Catalysed by ribose 5-phosphate isomerase B: rpiB (CHL67_06165).
6. D-Ribose 5-phosphate + D-Xylulose 5-phosphate <=> Sedoheptulose 7-phosphate + D-Glyceraldehyde 3-phosphate. Sedoheptulose 7-phosphate + D-Glyceraldehyde 3-phosphate <=> D-Ribose 5-phosphate + D-Xylulose 5-phosphate (R01641, EC 2.2.1.1). Catalysed by transketolase: CHL67_04600, CHL67_06795, tkt (CHL67_10135).
7. Sedoheptulose 7-phosphate + D-Glyceraldehyde 3-phosphate <=> D-Erythrose 4-phosphate + D-Fructose 6-phosphate (R08575, EC 2.2.1.2). Catalysed by transaldolase: fsa (CHL67_11475).
8. D-Erythrose 4-phosphate + D-Xylulose 5-phosphate <=> D-Fructose 6-phosphate + D-Glyceraldehyde 3-phosphate. D-Fructose 6-phosphate + D-Glyceraldehyde 3-phosphate <=> D-Erythrose 4-phosphate + D-Xylulose 5-phosphate (R01067, EC 2.2.1.1). Catalysed by transketolase: CHL67_04600, CHL67_06795, tkt.
9. D-Fructose 6-phosphate <=> alpha-D-Glucose 6-phosphate. alpha-D-Glucose 6-phosphate <=> D-Fructose 6-phosphate (R13199, EC 5.3.1.9). Catalysed by glucose-6-phosphate isomerase: CHL67_04780.
10. alpha-D-Glucose 6-phosphate <=> beta-D-Glucose 6-phosphate (R02739, EC 5.3.1.9). Catalysed by glucose-6-phosphate isomerase: CHL67_04780.

Valine/isoleucine biosynthesis, pyruvate => valine / 2-oxobutanoate => isoleucine (module M00019, complete in this genome):
1. Pyruvate <=> (S)-2-Acetolactate. (S)-2-Acetolactate + CO2 <=> 2 Pyruvate (R00226, EC 2.2.1.6). Catalysed by acetolactate synthase I/II/III large subunit: ilvB (CHL67_07675); acetolactate synthase I/III small subunit: CHL67_07680.
2. (S)-2-Acetolactate <=> 3-Hydroxy-3-methyl-2-oxobutanoic acid (R05071, EC 1.1.1.86). Catalysed by ketol-acid reductoisomerase: CHL67_07685.
3. 3-Hydroxy-3-methyl-2-oxobutanoic acid => (R)-2,3-Dihydroxy-3-methylbutanoate. (R)-2,3-Dihydroxy-3-methylbutanoate + NADP+ <=> 3-Hydroxy-3-methyl-2-oxobutanoic acid + NADPH + H+ (R04440, EC 1.1.1.86). Catalysed by ketol-acid reductoisomerase: CHL67_07685.
Alternative to steps 2-3: (S)-2-Acetolactate => (R)-2,3-Dihydroxy-3-methylbutanoate. (R)-2,3-Dihydroxy-3-methylbutanoate + NADP+ <=> (S)-2-Acetolactate + NADPH + H+ (R04439, EC 1.1.1.86). Catalysed by ketol-acid reductoisomerase: CHL67_07685.
4. (R)-2,3-Dihydroxy-3-methylbutanoate <=> 3-Methyl-2-oxobutanoic acid. (R)-2,3-Dihydroxy-3-methylbutanoate <=> 3-Methyl-2-oxobutanoic acid + H2O (R04441, EC 4.2.1.9). Catalysed by dihydroxy-acid dehydratase: ilvD (CHL67_07670).
5. 3-Methyl-2-oxobutanoic acid <=> L-Valine. L-Valine + 2-Oxoglutarate <=> 3-Methyl-2-oxobutanoic acid + L-Glutamate (R01214, EC 2.6.1.42). Catalysed by branched-chain amino acid aminotransferase: CHL67_08950.
6. New starting compound: 2-Oxobutanoate <=> (S)-2-Aceto-2-hydroxybutanoate. Pyruvate + 2-Oxobutanoate <=> (S)-2-Aceto-2-hydroxybutanoate + CO2 (R08648, EC 2.2.1.6). Catalysed by acetolactate synthase I/II/III large subunit: ilvB; acetolactate synthase I/III small subunit: CHL67_07680.
7. (S)-2-Aceto-2-hydroxybutanoate <=> (R)-3-Hydroxy-3-methyl-2-oxopentanoate (R05069, EC 1.1.1.86). Catalysed by ketol-acid reductoisomerase: CHL67_07685.
8. (R)-3-Hydroxy-3-methyl-2-oxopentanoate => (R)-2,3-Dihydroxy-3-methylpentanoate. (R)-2,3-Dihydroxy-3-methylpentanoate + NADP+ <=> (R)-3-Hydroxy-3-methyl-2-oxopentanoate + NADPH + H+ (R05068, EC 1.1.1.86). Catalysed by ketol-acid reductoisomerase: CHL67_07685.
9. (R)-2,3-Dihydroxy-3-methylpentanoate <=> (S)-3-Methyl-2-oxopentanoic acid. (R)-2,3-Dihydroxy-3-methylpentanoate <=> (S)-3-Methyl-2-oxopentanoic acid + H2O (R05070, EC 4.2.1.9). Catalysed by dihydroxy-acid dehydratase: ilvD.
10. (S)-3-Methyl-2-oxopentanoic acid <=> L-Isoleucine. L-Isoleucine + 2-Oxoglutarate <=> (S)-3-Methyl-2-oxopentanoic acid + L-Glutamate (R02199, EC 2.6.1.42). Catalysed by branched-chain amino acid aminotransferase: CHL67_08950.

Gluconeogenesis, oxaloacetate => fructose-6P (module M00003, complete in this genome):
1. Oxaloacetate <=> Phosphoenolpyruvate. GTP + Oxaloacetate <=> GDP + Phosphoenolpyruvate + CO2 (R00431, EC 4.1.1.32). Catalysed by phosphoenolpyruvate carboxykinase (GTP): CHL67_00275. Alternatively: ITP + Oxaloacetate <=> IDP + Phosphoenolpyruvate + CO2 (R00726, EC 4.1.1.32). Catalysed by phosphoenolpyruvate carboxykinase (GTP): CHL67_00275.
2. Phosphoenolpyruvate <=> 2-Phospho-D-glycerate. 2-Phospho-D-glycerate <=> Phosphoenolpyruvate + H2O (R00658, EC 4.2.1.11). Catalysed by enolase 1/2/3: CHL67_01415.
3. 2-Phospho-D-glycerate <=> 3-Phospho-D-glycerate (R01518, EC 5.4.2.11). Catalysed by 2,3-bisphosphoglycerate-dependent phosphoglycerate mutase: gpmA (CHL67_08615).
4. 3-Phospho-D-glycerate <=> 3-Phospho-D-glyceroyl phosphate. ATP + 3-Phospho-D-glycerate <=> ADP + 3-Phospho-D-glyceroyl phosphate (R01512, EC 2.7.2.3). Catalysed by phosphoglycerate kinase: pgk (CHL67_11755).
5. 3-Phospho-D-glyceroyl phosphate <=> D-Glyceraldehyde 3-phosphate. D-Glyceraldehyde 3-phosphate + Orthophosphate + NAD+ <=> 3-Phospho-D-glyceroyl phosphate + NADH + H+ (R01061, EC 1.2.1.12). Catalysed by glyceraldehyde 3-phosphate dehydrogenase (phosphorylating): gap (CHL67_03365).
6. D-Glyceraldehyde 3-phosphate <=> Glycerone phosphate (R01015, EC 5.3.1.1). Catalysed by triosephosphate isomerase (TIM): CHL67_03455.
7. Glycerone phosphate + D-Glyceraldehyde 3-phosphate <=> D-Fructose 1,6-bisphosphate. D-Fructose 1,6-bisphosphate <=> Glycerone phosphate + D-Glyceraldehyde 3-phosphate (R01068, EC 4.1.2.13). Catalysed by fructose-bisphosphate aldolase, class II: fba (CHL67_06150).
8. D-Fructose 1,6-bisphosphate <=> D-Fructose 6-phosphate. D-Fructose 1,6-bisphosphate + H2O <=> D-Fructose 6-phosphate + Orthophosphate (R00762, EC 3.1.3.11). Catalysed by fructose-1,6-bisphosphatase I: CHL67_08140.

Menaquinone biosynthesis, chorismate (+ polyprenyl-PP) => menaquinol (module M00116, complete in this genome):
1. Chorismate <=> Isochorismate (R01717, EC 5.4.4.2). Catalysed by menaquinone-specific isochorismate synthase: CHL67_09990.
2. Isochorismate <=> 2-Succinyl-5-enolpyruvyl-6-hydroxy-3-cyclohexene-1-carboxylate. Isochorismate + 2-Oxoglutarate <=> 2-Succinyl-5-enolpyruvyl-6-hydroxy-3-cyclohexene-1-carboxylate + CO2 (R08165, EC 2.2.1.9). Catalysed by 2-succinyl-5-enolpyruvyl-6-hydroxy-3-cyclohexene-1-carboxylate synthase: menD (CHL67_09995).
3. 2-Succinyl-5-enolpyruvyl-6-hydroxy-3-cyclohexene-1-carboxylate <=> (1R,6R)-6-Hydroxy-2-succinylcyclohexa-2,4-diene-1-carboxylate. 2-Succinyl-5-enolpyruvyl-6-hydroxy-3-cyclohexene-1-carboxylate <=> (1R,6R)-6-Hydroxy-2-succinylcyclohexa-2,4-diene-1-carboxylate + Pyruvate (R08166, EC 4.2.99.20). Catalysed by 2-succinyl-6-hydroxy-2,4-cyclohexadiene-1-carboxylate synthase: menH (CHL67_10000).
4. (1R,6R)-6-Hydroxy-2-succinylcyclohexa-2,4-diene-1-carboxylate <=> 2-Succinylbenzoate. 2-Succinylbenzoate + H2O <=> (1R,6R)-6-Hydroxy-2-succinylcyclohexa-2,4-diene-1-carboxylate (R04031, EC 4.2.1.113). Catalysed by o-succinylbenzoate synthase: menC (CHL67_10010).
5. 2-Succinylbenzoate <=> 2-Succinylbenzoyl-CoA. ATP + 2-Succinylbenzoate + CoA <=> AMP + Diphosphate + 2-Succinylbenzoyl-CoA (R04030, EC 6.2.1.26). Catalysed by o-succinylbenzoate---CoA ligase: menE (CHL67_10015).
6. 2-Succinylbenzoyl-CoA <=> 1,4-Dihydroxy-2-naphthoyl-CoA. 2-Succinylbenzoyl-CoA <=> 1,4-Dihydroxy-2-naphthoyl-CoA + H2O (R07263, EC 4.1.3.36). Catalysed by naphthoate synthase: CHL67_10005.
7. 1,4-Dihydroxy-2-naphthoyl-CoA <=> 1,4-Dihydroxy-2-naphthoate. 1,4-Dihydroxy-2-naphthoyl-CoA + H2O <=> 1,4-Dihydroxy-2-naphthoate + CoA (R07262, EC 3.1.2.28). Catalysed by 1,4-dihydroxy-2-naphthoyl-CoA hydrolase: CHL67_04110.
8. 1,4-Dihydroxy-2-naphthoate + all-trans-Polyprenyl diphosphate <=> Demethylmenaquinol. all-trans-Polyprenyl diphosphate + 1,4-Dihydroxy-2-naphthoate <=> Demethylmenaquinol + Diphosphate + CO2 (R10757, EC 2.5.1.74). Catalysed by 1,4-dihydroxy-2-naphthoate polyprenyltransferase: CHL67_07755.
9. Demethylmenaquinol <=> Menaquinol. Demethylmenaquinol + S-Adenosyl-L-methionine <=> Menaquinol + S-Adenosyl-L-homocysteine (R09736, EC 2.1.1.163). Catalysed by demethylmenaquinone methyltransferase / 2-methoxy-6-polyprenyl-1,4-benzoquinol methylase: CHL67_09550.

C5 isoprenoid biosynthesis, non-mevalonate pathway (module M00096, complete in this genome):
1. D-Glyceraldehyde 3-phosphate + Pyruvate <=> 1-Deoxy-D-xylulose 5-phosphate. Pyruvate + D-Glyceraldehyde 3-phosphate <=> 1-Deoxy-D-xylulose 5-phosphate + CO2 (R05636, EC 2.2.1.7). Catalysed by 1-deoxy-D-xylulose-5-phosphate synthase: CHL67_02805.
2. 1-Deoxy-D-xylulose 5-phosphate <=> 2-C-Methyl-D-erythritol 4-phosphate. 2-C-Methyl-D-erythritol 4-phosphate + NADP+ <=> 1-Deoxy-D-xylulose 5-phosphate + NADPH + H+ (R05688, EC 1.1.1.267). Catalysed by 1-deoxy-D-xylulose-5-phosphate reductoisomerase: CHL67_00515.
3. 2-C-Methyl-D-erythritol 4-phosphate <=> 4-(Cytidine 5'-diphospho)-2-C-methyl-D-erythritol. 2-C-Methyl-D-erythritol 4-phosphate + CTP <=> 4-(Cytidine 5'-diphospho)-2-C-methyl-D-erythritol + Diphosphate (R05633, EC 2.7.7.60). Catalysed by 2-C-methyl-D-erythritol 4-phosphate cytidylyltransferase: ispD (CHL67_04125).
4. 4-(Cytidine 5'-diphospho)-2-C-methyl-D-erythritol <=> 2-Phospho-4-(cytidine 5'-diphospho)-2-C-methyl-D-erythritol. 4-(Cytidine 5'-diphospho)-2-C-methyl-D-erythritol + ATP <=> 2-Phospho-4-(cytidine 5'-diphospho)-2-C-methyl-D-erythritol + ADP (R05634, EC 2.7.1.148). Catalysed by 4-diphosphocytidyl-2-C-methyl-D-erythritol kinase: CHL67_03305.
5. 2-Phospho-4-(cytidine 5'-diphospho)-2-C-methyl-D-erythritol <=> 2-C-Methyl-D-erythritol 2,4-cyclodiphosphate. 2-Phospho-4-(cytidine 5'-diphospho)-2-C-methyl-D-erythritol <=> 2-C-Methyl-D-erythritol 2,4-cyclodiphosphate + CMP (R05637, EC 4.6.1.12). Catalysed by 2-C-methyl-D-erythritol 2,4-cyclodiphosphate synthase: CHL67_08935.
6. 2-C-Methyl-D-erythritol 2,4-cyclodiphosphate <=> 1-Hydroxy-2-methyl-2-butenyl 4-diphosphate. 2-C-Methyl-D-erythritol 2,4-cyclodiphosphate + 2 Reduced ferredoxin <=> 1-Hydroxy-2-methyl-2-butenyl 4-diphosphate + H2O + 2 Oxidized ferredoxin (R08689, EC 1.17.7.1). Catalysed by (E)-4-hydroxy-3-methylbut-2-enyl-diphosphate synthase: ispG (CHL67_01425). Alternatively: 1-Hydroxy-2-methyl-2-butenyl 4-diphosphate + H2O + Oxidized flavodoxin <=> 2-C-Methyl-D-erythritol 2,4-cyclodiphosphate + Reduced flavodoxin (R10859, EC 1.17.7.3). Catalysed by (E)-4-hydroxy-3-methylbut-2-enyl-diphosphate synthase: ispG.
7. 1-Hydroxy-2-methyl-2-butenyl 4-diphosphate <=> Isopentenyl diphosphate. 1-Hydroxy-2-methyl-2-butenyl 4-diphosphate + 2 Reduced ferredoxin + 2 H+ <=> Isopentenyl diphosphate + 2 Oxidized ferredoxin + H2O (R05884, EC 1.17.7.4). Catalysed by 4-hydroxy-3-methylbut-2-en-1-yl diphosphate reductase: CHL67_02335.
8. Isopentenyl diphosphate <=> Dimethylallyl diphosphate (R01123, EC 5.3.3.2). Catalysed by isopentenyl-diphosphate Delta-isomerase: CHL67_02130.

PreQ1 biosynthesis, GTP => 7-Aminomethyl-7-deazaguanine (module M00988, complete in this genome):
1. GTP <=> Formamidopyrimidine nucleoside triphosphate. GTP + H2O <=> Formamidopyrimidine nucleoside triphosphate (R00428, EC 3.5.4.16). Catalysed by GTP cyclohydrolase IA: folE (CHL67_06985).
2. Formamidopyrimidine nucleoside triphosphate <=> 2,5-Diaminopyrimidine nucleoside triphosphate. Formamidopyrimidine nucleoside triphosphate + H2O <=> 2,5-Diaminopyrimidine nucleoside triphosphate + Formate (R05046, EC 3.5.4.16). Catalysed by GTP cyclohydrolase IA: folE.
3. 2,5-Diaminopyrimidine nucleoside triphosphate <=> 2,5-Diamino-6-(5'-triphosphoryl-3',4'-trihydroxy-2'-oxopentyl)-amino-4-oxopyrimidine (R05048, EC 3.5.4.16). Catalysed by GTP cyclohydrolase IA: folE.
4. 2,5-Diamino-6-(5'-triphosphoryl-3',4'-trihydroxy-2'-oxopentyl)-amino-4-oxopyrimidine <=> 7,8-Dihydroneopterin 3'-triphosphate. 7,8-Dihydroneopterin 3'-triphosphate + H2O <=> 2,5-Diamino-6-(5'-triphosphoryl-3',4'-trihydroxy-2'-oxopentyl)-amino-4-oxopyrimidine (R04639, EC 3.5.4.16). Catalysed by GTP cyclohydrolase IA: folE.
5. 7,8-Dihydroneopterin 3'-triphosphate <=> 6-Carboxy-5,6,7,8-tetrahydropterin. 7,8-Dihydroneopterin 3'-triphosphate + H2O <=> 6-Carboxy-5,6,7,8-tetrahydropterin + Acetaldehyde + Triphosphate (R09959, EC 4.1.2.50). Catalysed by 6-pyruvoyltetrahydropterin/6-carboxytetrahydropterin synthase: CHL67_03505, CHL67_06980.
6. 6-Carboxy-5,6,7,8-tetrahydropterin <=> 7-Carboxy-7-carbaguanine. 6-Carboxy-5,6,7,8-tetrahydropterin <=> 7-Carboxy-7-carbaguanine + Ammonia (R10002, EC 4.3.99.3). Catalysed by 7-carboxy-7-deazaguanine synthase: CHL67_02720.
7. 7-Carboxy-7-carbaguanine <=> 7-Cyano-7-carbaguanine. 2 ATP + Ammonia + 7-Carboxy-7-carbaguanine <=> 2 AMP + 2 Diphosphate + 7-Cyano-7-carbaguanine (R09978, EC 6.3.4.20). Catalysed by 7-cyano-7-deazaguanine synthase: queC (CHL67_03025).
8. 7-Cyano-7-carbaguanine <=> 7-Aminomethyl-7-carbaguanine. 7-Aminomethyl-7-carbaguanine + 2 NADP+ <=> 7-Cyano-7-carbaguanine + 2 NADPH + 2 H+ (R07605, EC 1.7.1.13). Catalysed by 7-cyano-7-deazaguanine reductase: CHL67_09090.

Tryptophan biosynthesis, chorismate => tryptophan (module M00023, complete in this genome):
1. Chorismate <=> Anthranilate. Chorismate + Ammonia <=> Anthranilate + Pyruvate + H2O (R00985, EC 4.1.3.27). Catalysed by anthranilate synthase component I: trpE (CHL67_03435); anthranilate synthase component II: CHL67_09840. Alternatively: Chorismate + L-Glutamine <=> Anthranilate + Pyruvate + L-Glutamate (R00986, EC 4.1.3.27). Catalysed by anthranilate synthase component I: trpE; anthranilate synthase component II: CHL67_09840.
2. Anthranilate <=> N-(5-Phospho-D-ribosyl)anthranilate. N-(5-Phospho-D-ribosyl)anthranilate + Diphosphate <=> Anthranilate + 5-Phospho-alpha-D-ribose 1-diphosphate (R01073, EC 2.4.2.18). Catalysed by anthranilate phosphoribosyltransferase: trpD (CHL67_08970).
3. N-(5-Phospho-D-ribosyl)anthranilate <=> 1-(2-Carboxyphenylamino)-1-deoxy-D-ribulose 5-phosphate (R03509, EC 5.3.1.24). Catalysed by phosphoribosylanthranilate isomerase: CHL67_01010, CHL67_07315.
4. 1-(2-Carboxyphenylamino)-1-deoxy-D-ribulose 5-phosphate <=> Indoleglycerol phosphate. 1-(2-Carboxyphenylamino)-1-deoxy-D-ribulose 5-phosphate <=> Indoleglycerol phosphate + CO2 + H2O (R03508, EC 4.1.1.48). Catalysed by indole-3-glycerol phosphate synthase: CHL67_09235.
5. Indoleglycerol phosphate <=> L-Tryptophan. L-Serine + Indoleglycerol phosphate <=> L-Tryptophan + D-Glyceraldehyde 3-phosphate + H2O (R02722, EC 4.2.1.20). Catalysed by tryptophan synthase alpha chain: CHL67_03035; tryptophan synthase beta chain: trpB (CHL67_02985); tryptophan synthase beta chain: CHL67_01750.

L-threo-Tetrahydrobiopterin biosynthesis, GTP => L-threo-BH4 (module M00843, complete in this genome):
1. GTP <=> Formamidopyrimidine nucleoside triphosphate. Reaction R00428 (folE), as in step 1 of module M00988.
2. Formamidopyrimidine nucleoside triphosphate <=> 2,5-Diaminopyrimidine nucleoside triphosphate. Reaction R05046 (folE), as in step 2 of module M00988.
3. 2,5-Diaminopyrimidine nucleoside triphosphate <=> 2,5-Diamino-6-(5'-triphosphoryl-3',4'-trihydroxy-2'-oxopentyl)-amino-4-oxopyrimidine. Reaction R05048 (folE), as in step 3 of module M00988.
4. 2,5-Diamino-6-(5'-triphosphoryl-3',4'-trihydroxy-2'-oxopentyl)-amino-4-oxopyrimidine <=> 7,8-Dihydroneopterin 3'-triphosphate. Reaction R04639 (folE), as in step 4 of module M00988.
5. 7,8-Dihydroneopterin 3'-triphosphate <=> 6-Pyruvoyltetrahydropterin. 7,8-Dihydroneopterin 3'-triphosphate <=> 6-Pyruvoyltetrahydropterin + Triphosphate (R04286, EC 4.2.3.12). Catalysed by 6-pyruvoyltetrahydropterin/6-carboxytetrahydropterin synthase: CHL67_03505, CHL67_06980.
6. 6-Pyruvoyltetrahydropterin <=> L-threo-Tetrahydrobiopterin. L-threo-Tetrahydrobiopterin + 2 NADP+ <=> 6-Pyruvoyltetrahydropterin + 2 NADPH + 2 H+ (R09990, EC 1.1.1.325). Catalysed by sepiapterin reductase: CHL67_03230.

Ornithine biosynthesis, glutamate => ornithine (module M00028, complete in this genome):
1. L-Glutamate <=> N-Acetyl-L-glutamate. Acetyl-CoA + L-Glutamate <=> CoA + N-Acetyl-L-glutamate (R00259, EC 2.3.1.1). Catalysed by amino-acid N-acetyltransferase: CHL67_10940; glutamate N-acetyltransferase / amino-acid N-acetyltransferase: CHL67_06065.
2. N-Acetyl-L-glutamate <=> N-Acetyl-L-glutamate 5-phosphate. ATP + N-Acetyl-L-glutamate <=> ADP + N-Acetyl-L-glutamate 5-phosphate (R02649, EC 2.7.2.8). Catalysed by acetylglutamate kinase: argB (CHL67_06070).
3. N-Acetyl-L-glutamate 5-phosphate <=> N-Acetyl-L-glutamate 5-semialdehyde. N-Acetyl-L-glutamate 5-semialdehyde + Orthophosphate + NADP+ <=> N-Acetyl-L-glutamate 5-phosphate + NADPH + H+ (R03443, EC 1.2.1.38). Catalysed by N-acetyl-gamma-glutamyl-phosphate reductase: CHL67_06060.
4. N-Acetyl-L-glutamate 5-semialdehyde <=> N-Acetylornithine. N-Acetylornithine + 2-Oxoglutarate <=> N-Acetyl-L-glutamate 5-semialdehyde + L-Glutamate (R02283, EC 2.6.1.11). Catalysed by acetylornithine/N-succinyldiaminopimelate aminotransferase: CHL67_08705.
5. N-Acetylornithine <=> L-Ornithine. N-Acetylornithine + L-Glutamate <=> L-Ornithine + N-Acetyl-L-glutamate (R02282, EC 2.3.1.35). Catalysed by glutamate N-acetyltransferase / amino-acid N-acetyltransferase: CHL67_06065.

Guanine ribonucleotide biosynthesis, IMP => GDP,GTP (module M00050, complete in this genome):
1. IMP <=> Xanthosine 5'-phosphate. IMP + NAD+ + H2O <=> Xanthosine 5'-phosphate + NADH + H+ (R01130, EC 1.1.1.205). Catalysed by IMP dehydrogenase: CHL67_04255.
2. Xanthosine 5'-phosphate <=> GMP. ATP + Xanthosine 5'-phosphate + Ammonia <=> AMP + Diphosphate + GMP (R01230, EC 6.3.5.2). Catalysed by GMP synthase (glutamine-hydrolysing): CHL67_01660. Alternatively: ATP + Xanthosine 5'-phosphate + L-Glutamine + H2O <=> AMP + Diphosphate + GMP + L-Glutamate (R01231, EC 6.3.5.2). Catalysed by GMP synthase (glutamine-hydrolysing): CHL67_01660.
3. GMP <=> GDP. ATP + GMP <=> ADP + GDP (R00332, EC 2.7.4.8). Catalysed by guanylate kinase: CHL67_02080.
4. GDP <=> GTP. ATP + GDP <=> ADP + GTP (R00330, EC 2.7.4.6). Catalysed by nucleoside-diphosphate kinase: CHL67_10580.

Pyrimidine ribonucleotide biosynthesis, UMP => UDP/UTP,CDP/CTP (module M00052, complete in this genome):
1. UMP <=> UDP. ATP + UMP <=> ADP + UDP (R00158, EC 2.7.4.22). Catalysed by uridylate kinase: CHL67_09640.
2. UDP <=> UTP. ATP + UDP <=> ADP + UTP (R00156, EC 2.7.4.6). Catalysed by nucleoside-diphosphate kinase: CHL67_10580.
3. UTP <=> CTP. ATP + UTP + Ammonia <=> ADP + Orthophosphate + CTP (R00571, EC 6.3.4.2). Catalysed by CTP synthase: CHL67_00615. Alternatively: ATP + UTP + L-Glutamine + H2O <=> ADP + Orthophosphate + CTP + L-Glutamate (R00573, EC 6.3.4.2). Catalysed by CTP synthase: CHL67_00615.
4. CTP <=> CDP. ATP + CDP <=> ADP + CTP (R00570, EC 2.7.4.6). Catalysed by nucleoside-diphosphate kinase: CHL67_10580.

ADP-LDmanHep biosynthesis, sedoheptulose-7P => ADP-LDmanHep (module M00064, complete in this genome):
1. Sedoheptulose 7-phosphate <=> D-glycero-beta-D-manno-Heptose 7-phosphate (R05645, EC 5.3.1.28). Catalysed by D-sedoheptulose 7-phosphate isomerase: CHL67_01290.
2. D-glycero-beta-D-manno-Heptose 7-phosphate <=> D-glycero-beta-D-manno-Heptose 1,7-bisphosphate. ATP + D-glycero-beta-D-manno-Heptose 7-phosphate <=> ADP + D-glycero-beta-D-manno-Heptose 1,7-bisphosphate (R05646, EC 2.7.1.167). Catalysed by D-glycero-beta-D-manno-heptose-7-phosphate kinase: rfaE1 (CHL67_06315).
